# Inositol phosphate metabolism - Yersinia pseudotuberculosis IP 32953 (serotype 1)
KEGG pathway ypo00562
Organism: Yersinia pseudotuberculosis IP 32953 (serotype 1) (Prokaryotes > Bacteria > Enterobacteria > Yersinia)
Projected from a reference pathway through KEGG orthologs, so not all of it need apply to this organism.
Class: Metabolism > Carbohydrate metabolism

## Reactions
* 1D-myo-Inositol 3-phosphate => myo-Inositol. 1D-myo-Inositol 3-phosphate + H2O <=> myo-Inositol + Orthophosphate (R01187, EC 3.1.3.25). Catalysed by myo-inositol-1(or 4)-monophosphatase: suhB (BZ17_3769).
* Inositol 1-phosphate => myo-Inositol. Inositol 1-phosphate + H2O <=> myo-Inositol + Orthophosphate (R01185, EC 3.1.3.25). Catalysed by myo-inositol-1(or 4)-monophosphatase: suhB.
* myo-Inositol <=> 2,4,6/3,5-Pentahydroxycyclohexanone. myo-Inositol + NAD+ <=> 2,4,6/3,5-Pentahydroxycyclohexanone + NADH + H+ (R01183, EC 1.1.1.18). Catalysed by myo-inositol 2-dehydrogenase / D-chiro-inositol 1-dehydrogenase: iolG (BZ17_1470).
* 2,4,6/3,5-Pentahydroxycyclohexanone <=> 3D-3,5/4-Trihydroxycyclohexane-1,2-dione. 2,4,6/3,5-Pentahydroxycyclohexanone <=> 3D-3,5/4-Trihydroxycyclohexane-1,2-dione + H2O (R02782, EC 4.2.1.44). Catalysed by inosose dehydratase: iolE (BZ17_1464).
* 3D-3,5/4-Trihydroxycyclohexane-1,2-dione => 5-Deoxy-D-glucuronate. 3D-3,5/4-Trihydroxycyclohexane-1,2-dione + H2O <=> 5-Deoxy-D-glucuronate (R08603, EC 3.7.1.22). Catalysed by 3D-(3,5/4)-trihydroxycyclohexane-1,2-dione acylhydrolase (decyclizing): iolD (BZ17_1471).
* 5-Deoxy-D-glucuronate <=> 2-Deoxy-5-keto-D-gluconic acid (R08503, EC 5.3.1.30). Catalysed by 5-deoxy-glucuronate isomerase: iolB (BZ17_1463).
* 2-Deoxy-5-keto-D-gluconic acid => 2-Deoxy-5-keto-D-gluconic acid 6-phosphate. 2-Deoxy-5-keto-D-gluconic acid + ATP <=> 2-Deoxy-5-keto-D-gluconic acid 6-phosphate + ADP (R05661, EC 2.7.1.92). Catalysed by 5-dehydro-2-deoxygluconokinase: iolC (BZ17_1465).
* 3-Oxopropanoate => Acetyl-CoA. 3-Oxopropanoate + CoA + NAD+ <=> Acetyl-CoA + CO2 + NADH + H+ (R00705, EC 1.2.1.18, 1.2.1.27). Catalysed by malonate-semialdehyde dehydrogenase (acetylating) / methylmalonate-semialdehyde dehydrogenase: mmsA (BZ17_1472).
* 3-Oxopropanoate => Acetyl-CoA. 3-Oxopropanoate + CoA + NADP+ <=> Acetyl-CoA + CO2 + NADPH + H+ (R00706, EC 1.2.1.18). Catalysed by malonate-semialdehyde dehydrogenase (acetylating) / methylmalonate-semialdehyde dehydrogenase: mmsA.
* Glycerone phosphate => D-Glyceraldehyde 3-phosphate. D-Glyceraldehyde 3-phosphate <=> Glycerone phosphate (R01015, EC 5.3.1.1). Catalysed by triosephosphate isomerase (TIM): tpiA (BZ17_2514).
* myo-Inositol 4-phosphate => myo-Inositol. myo-Inositol 4-phosphate + H2O <=> myo-Inositol + Orthophosphate (R01186, EC 3.1.3.25). Catalysed by myo-inositol-1(or 4)-monophosphatase: suhB.
* Phytic acid => Inositol 1,2,3,5,6-pentakisphosphate. Phytic acid + H2O <=> Inositol 1,2,3,5,6-pentakisphosphate + Orthophosphate (R03372, EC 3.1.3.26). Catalysed by 4-phytase / acid phosphatase: appA (BZ17_30).
* 1D-chiro-Inositol <=> 1-Keto-D-chiro-inositol. 1D-chiro-Inositol + NAD+ <=> 1-Keto-D-chiro-inositol + NADH + H+ (R09951, EC 1.1.1.369). Catalysed by myo-inositol 2-dehydrogenase / D-chiro-inositol 1-dehydrogenase: iolG.
